Path2Models BMID000000141225: Histidine metabolism
Organism: Streptococcus pyogenes serotype M3 (strain SSI-1)
8 reactions and 13 genes.
The model assigns no subsystems; reactions are grouped by the KEGG pathway of their KEGG reaction, so a group may be only a fragment of its pathway. Arrows are two-way because the pipeline did not curate directions.

1. 4-imidazolone-5-propanoate amidohydrolase (MNXR55662_i), EC 3.5.2.7
   H(+) + H2O + 4-Imidazolone-5-propanoate <-> H(+) + N-formimidoyl-L-glutamate(1-)  (intracellular)
   Genes: SPs1769 or MetaCyc_GHDO_1836_MONOMER

2. N-Formimino-L-glutamate formiminohydrolase (MNXR33152_i), EC 3.5.3.8
   H2O + N-formimidoyl-L-glutamate(1-) <-> formamide + L-glutamate  (intracellular)
   Genes: SPs1777 or SPs1771 or MetaCyc_GHDO_1844_MONOMER

3. 5-Formiminotetrahydrofolate:L-glutamate N-formiminotransferase (MNXR32839_i), EC 2.1.2.5, 4.3.1.4
   L-glutamate + 5-formimidoyltetrahydrofolate(2-) <-> N-formimidoyl-L-glutamate(1-) + (6S)-5,6,7,8-tetrahydrofolate  (intracellular)
   Genes: SPs1771 or SPs1777 or MetaCyc_GHDO_1838_MONOMER

4. 4,5-Dihydro-4-oxo-5-imidazolepropanoate hydro-lyase (MNXR56038_i), EC 4.2.1.49
   H(+) + 4-Imidazolone-5-propanoate <-> H(+) + H2O + trans-urocanate  (intracellular)
   Genes: SPs1770 or MetaCyc_GHDO_1837_MONOMER

5. L-histidine ammonia-lyase (urocanate-forming) (MNXR2963_i), EC 4.3.1.3
   NH4(+) + trans-urocanate <-> L-histidine zwitterion  (intracellular)
   Genes: SPs1776 or MetaCyc_GHDO_1843_MONOMER

6. S-adenosyl-L-methionine:L-histidine N-methyltransferase (MNXR790_i), EC 2.1.1.-
   H(+) + S-adenosyl-L-homocysteine + N(pros)-methyl-L-histidine <-> L-histidine zwitterion + S-adenosyl-L-methionine  (intracellular)
   Genes: SPs0562 or SPs1082 or SPs1631

7. R04282 (MNXR59621_i)
   H(+) + H2O + 4-Imidazolone-5-propanoate <-> H(+) + formyl-isoglutamine  (intracellular)

8. R00270 (MNXR14553_i)
   H(+) + H2O + 4-oxoglutaramate <-> H(+) + NH4(+) + 2-oxoglutarate  (intracellular)

Genes: SPs1777, SPs1771, MetaCyc_GHDO_1844_MONOMER, MetaCyc_GHDO_1838_MONOMER, SPs1769, MetaCyc_GHDO_1836_MONOMER, SPs1770, MetaCyc_GHDO_1837_MONOMER, SPs1776, MetaCyc_GHDO_1843_MONOMER, SPs0562, SPs1082, SPs1631